One subsystem of AGORA2 Enterococcus faecalis TX0635 WH245, a genome-scale metabolic model of Enterococcus faecalis TX0635 WH245, version 2.01: 16 reactions and 8 genes.

- 2-methylbutanoyl-CoA(4-) + dihydrolipoamide <-> S-(2-Methylbutanoyl)-dihydrolipoamide + CoA in the cytosol. (S)-2-methylbutanoyl-CoA:enzyme N6-(dihydrolipoyl)lysine S-(2-methylbutanoyl)transferase (EC 2.3.1.168), encoded by UMA_RS14535.
- dihydrolipoamide + Isovaleryl-CoA <-> S-(2-Methylbutanoyl)-dihydrolipoamide + CoA in the cytosol. 3-methylbutanoyl-CoA:enzyme N6-(dihydrolipoyl)lysine (EC 2.3.1.168), encoded by UMA_RS14535.
- 2-Methyl-1-hydroxybutyl-TPP + lipoamide <-> S-(2-Methylbutanoyl)-dihydrolipoamide + Thiamine diphosphate in the cytosol. LPAMMBT2 (EC 1.2.4.4), encoded by UMA_RS14545 and UMA_RS14540.
- 3-methyl-2-oxobutanoate + H+ + Thiamine diphosphate -> 2-Methyl-1-hydroxypropyl-TPP + CO2 in the cytosol. Branched-chain alpha-keto acid dehydrogenase, E1 component, beta subunit (EC 1.2.4.4), encoded by UMA_RS14545 and UMA_RS14540.
- 2-Methyl-1-hydroxypropyl-TPP + lipoamide <-> S-(2-Methylpropanoyl)-dihydrolipoamide + Thiamine diphosphate in the cytosol. LPAMMPT (EC 1.2.4.4), encoded by UMA_RS14540 and UMA_RS14545.
- dihydrolipoamide + isobutyryl-CoA(4-) <-> S-(2-Methylpropanoyl)-dihydrolipoamide + CoA in the cytosol. 2-methylpropanoyl-coa[c]:enzyme N6-(dihydrolipoyl)lysine (EC 2.3.1.168), encoded by UMA_RS14535.
- 3-methyl-2-oxopentanoate + H+ + Thiamine diphosphate -> 2-Methyl-1-hydroxybutyl-TPP + CO2 in the cytosol. 3 methyl 2 oxopentanoate decarboxylase (EC 1.2.4.4), encoded by UMA_RS14540 and UMA_RS14545.
- 4-methyl-2-oxopentanoate + H+ + Thiamine diphosphate -> 3-Methyl-1-hydroxybutyl-TPP + CO2 in the cytosol. 4-methyl-2-oxopentanoate decarboxylase (EC 1.2.4.4), encoded by UMA_RS14545 and UMA_RS14540.
- 3-Methyl-1-hydroxybutyl-TPP + lipoamide <-> S-(3-Methylbutanoyl)-dihydrolipoamide + Thiamine diphosphate in the cytosol. LPAMMBT (EC 1.2.4.4), encoded by UMA_RS14540 and UMA_RS14545.
- H+ + Pyruvate + Thiamine diphosphate -> CO2 + Hydroxy ethyl Thiamin diphosphate in the cytosol. pyruvatethiamin diphosphate acetaldehydetransferase (EC 2.2.1.6), encoded by UMA_RS12365 or (UMA_RS13020 and UMA_RS13015).
- S-Acetyldihydrolipoamide + Thiamine diphosphate -> Hydroxy ethyl Thiamin diphosphate + lipoamide in the cytosol. Lipoamide synthase (EC 1.2.4.1), encoded by UMA_RS13015 and UMA_RS13020.
- 2-Oxoglutarate + L-isoleucine <-> 3-methyl-2-oxopentanoate + L-glutamate in the cytosol. Isoleucine Transaminase (EC 2.6.1.42), encoded by 749509.5.1693_18.peg.
- 2-Oxoglutarate + L-leucine <-> 4-methyl-2-oxopentanoate + L-glutamate in the cytosol. Leucine Transaminase (EC 2.6.1.42, 2.6.1.6, 2.6.1.67), encoded by 749509.5.1693_18.peg.
- 2-Oxoglutarate + L-valine <-> 3-methyl-2-oxobutanoate + L-glutamate in the cytosol. Valine Transaminase (EC 2.6.1.42, 2.6.1.6), encoded by 749509.5.1693_18.peg.
- 2-methyl-3-oxopropanoate + CoA + NAD+ -> CO2 + NADH + Propanoyl-CoA in the cytosol. methylmalonate-semialdehyde dehydrogenase (EC 1.2.1.27), encoded by UMA_RS17005.
- CoA + 3-oxopropanoate + NAD+ -> Acetyl-CoA + CO2 + NADH in the cytosol. methylmalonate-semialdehyde dehydrogenase (malonic semialdehyde) (EC 1.2.1.27), encoded by UMA_RS17005.

Subsystem: Valine, leucine, and isoleucine metabolism